Glutamate metabolism in Pseudomonas monteilii NBRC 103158
Subsystem of AGORA2 Pseudomonas monteilii NBRC 103158, a genome-scale metabolic model of Pseudomonas monteilii NBRC 103158, version 2.01. It holds 11 reactions and 25 genes.
Reactions are grouped by the subsystem they have in other AGORA2 strains.

- D-Glutamate <=> L-glutamate in the cytoplasm. glutamate racemase (EC 5.1.1.3), encoded by g.242449.CDS.4486 or g.242449.CDS.889.
- 2-Oxoglutarate + L-alanine <=> L-glutamate + Pyruvate in the cytoplasm. L-Alanine Transaminase (EC 2.6.1.2), no gene assigned.
- ATP + L-glutamate + Ammonium => ADP + L-glutamine + H+ + phosphate in the cytoplasm. Glutamine Synthetase (EC 6.3.1.2), encoded by g.242449.CDS.4484 or g.242449.CDS.281 or g.242449.CDS.4385.
- L-glutamine + H2O => L-glutamate + Ammonium in the cytoplasm. glutaminase (EC 1.4.1.13, 1.4.7.1, 3.5.1.2, 3.5.1.38, 4.3.3.6, 6.3.4.2, 6.3.5.2, 6.3.5.4, 6.3.5.5), encoded by g.242449.CDS.5319.
- L-glutamate + H+ => 4-Aminobutanoate + CO2 in the cytoplasm. Glutamate Decarboxylase (EC 4.1.1.15), encoded by g.242449.CDS.2069.
- 4-Aminobutanoate + 2-Oxoglutarate => L-glutamate + Succinic semialdehyde in the cytoplasm. 4-aminobutyrate transaminase (EC 2.6.1.19), encoded by g.242449.CDS.2629 or g.242449.CDS.3974.
- L-glutamate + H2O + NAD+ => 2-Oxoglutarate + H+ + NADH + Ammonium in the cytoplasm. glutamate dehydrogenase (NAD) (EC 1.4.1.4), encoded by g.242449.CDS.3721.
- L-glutamate + H2O + NADP+ <=> 2-Oxoglutarate + H+ + NADPH + Ammonium in the cytoplasm. glutamate dehydrogenase (NADP) (EC 1.4.1.4), encoded by g.242449.CDS.5032.
- 2 L-glutamate + NADP+ <=> 2-Oxoglutarate + L-glutamine + H+ + NADPH in the cytoplasm. L-Glutamate:NADP+ oxidoreductase (transaminating) (EC 1.4.1.13), encoded by (g.242449.CDS.231 or g.242449.CDS.2400 or g.242449.CDS.3726 or g.242449.CDS.4107 or g.242449.CDS.1076 or g.242449.CDS.861 or g.242449.CDS.2086 or g.242449.CDS.778 or g.242449.CDS.4802 or g.242449.CDS.4952 or g.242449.CDS.4115) and (g.242449.CDS.607 or g.242449.CDS.2285).
- 1-Pyrroline-5-carboxylate + 2 H2O + NAD+ => L-glutamate + H+ + NADH in the cytoplasm. 1-pyrroline-5-carboxylate dehydrogenase (EC 1.5.1.12), encoded by g.242449.CDS.746.
- L-Glutamate 5-semialdehyde + H2O + NAD+ => L-glutamate + 2 H+ + NADH in the cytoplasm. 1-pyrroline-5-carboxylate dehydrogenase (EC 1.5.1.12), encoded by g.242449.CDS.746.

Genes: g.242449.CDS.2629, g.242449.CDS.3974, g.242449.CDS.4484, g.242449.CDS.281, g.242449.CDS.4385, g.242449.CDS.2069, g.242449.CDS.3721, g.242449.CDS.5032, g.242449.CDS.5319, g.242449.CDS.231, g.242449.CDS.2400, g.242449.CDS.3726, g.242449.CDS.4107, g.242449.CDS.1076, g.242449.CDS.861, g.242449.CDS.2086, g.242449.CDS.778, g.242449.CDS.4802, g.242449.CDS.4952, g.242449.CDS.4115, g.242449.CDS.607, g.242449.CDS.2285, g.242449.CDS.4486, g.242449.CDS.889, g.242449.CDS.746